One subsystem of Rhizobium_leguminosarum_bv._viciae_3841_SEED_model (yw595/SEED), a genome-scale metabolic model of Rhizobium johnstonii 3841: 6 reactions and 7 genes.

reaction | equation | compartment | EC | gene rule | PMID
Thiamin hydrolase | H2O + Thiamin <=> H+ + Toxopyrimidine + 4-Methyl-5--2-hydroxyethyl-thiazole | cytosol | 3.5.99.2 | (peg.277) or (peg.7185) | -
ATP:4-amino-5-hydroxymethyl-2-methylpyrimidine 5-phosphotransferase | ATP + Toxopyrimidine <=> ADP + 4-Amino-5-phosphomethyl-2-methylpyrimidine | cytosol | 2.7.1.49 | peg.5521 | -
ATP:4-amino-2-methyl-5-phosphomethylpyrimidine phosphotransferase | ATP + 4-Amino-5-phosphomethyl-2-methylpyrimidine <=> ADP + 4-Amino-2-methyl-5-diphosphomethylpyrimidine | cytosol | 2.7.4.7 | peg.5521 | -
2-Methyl-4-amino-5-hydroxymethylpyrimidine-diphosphate:4-methyl-5- | H+ + 4-Methyl-5--2-phosphoethyl-thiazole + 4-Amino-2-methyl-5-diphosphomethylpyrimidine <=> PPi + Thiamine phosphate | cytosol | 2.5.1.3 | (peg.4170) or (peg.5522) | -
ATP:4-methyl-5-(2-hydroxyethyl)-thiazole 2-phosphotransferase | ATP + 4-Methyl-5--2-hydroxyethyl-thiazole <=> ADP + 4-Methyl-5--2-phosphoethyl-thiazole | cytosol | 2.7.1.50 | peg.5523 | -
ATP:thiamin pyrophosphotransferase | ATP + Thiamin <=> AMP + TPP | cytosol | 2.7.6.2 | peg.4746 | -

Genes: peg.5521, peg.277, peg.7185, peg.4746, peg.4170, peg.5522, peg.5523

Subsystem: Thiamin biosynthesis